AGORA2 Escherichia coli O5 K4 L H4 str ATCC 23502: Glycerophospholipid metabolism (part 2 of 2)
Organism: Escherichia coli O5 K4 L H4 str ATCC 23502
190 reactions and 26 genes.

99. anteisoheptadecanoyl-Phosphatidylglycerophosphate phosphohydrolase, EC 3.1.3.27
   H2O + Phosphatidylglycerophosphate (14-methyl-hexadecanoyl, anteiso-C17) => Phosphatidylglycerol (14-methyl-hexadecanoyl, anteiso-C17) + phosphate  (cytosol)
   Genes: ECK4_RS18555 or ECK4_RS04290
   MetaNetX MNXR28723

100. anteisoheptadecanoyl-CDPdiacylglycerol-serine O-phosphatidyltransferase, EC 2.7.8.8
   CDP-1,2-dianteisoheptadecanoylglycerol (14-methyl-hexadecanoyl, anteiso-C17) + L-serine => CMP + H+ + Phosphatidylserine (14-methyl-hexadecanoyl, anteiso-C17)  (cytosol)
   Genes: ECK4_RS08370
   MetaNetX MNXR28684

101. anteisoheptadecanoyl-phosphatidylserine decarboxylase, EC 4.1.1.65
   H+ + Phosphatidylserine (14-methyl-hexadecanoyl, anteiso-C17) => CO2 + Phosphatidylethanolamine (14-methyl-hexadecanoyl, anteiso-C17)  (cytosol)
   Genes: ECK4_RS07185
   MetaNetX MNXR28690

102. isotetradecanoyl-glycerol-3-phosphate O-acyltransferase, EC 2.3.1.15
   Glycerol 3-phosphate + H+ + fa1coa,Iso-C14:0 CoA Isotetradecanoyl-CoA => 1-isotetradecanoyl-sn-glycerol 3-phosphate (12-methyl-tridecanoyl, iso-C14) + CoA  (cytosol)
   Genes: ECK4_RS08010 or (ECK4_RS02665 and ECK4_RS15520)
   MetaNetX MNXR28664

103. isotetradecanoyl-1-acylglycerol-3-phosphate O-acyltransferase, EC 2.3.1.51
   1-isotetradecanoyl-sn-glycerol 3-phosphate (12-methyl-tridecanoyl, iso-C14) + fa1coa,Iso-C14:0 CoA Isotetradecanoyl-CoA => CoA + H+ + 1,2-diisotetradecanoyl-sn-glycerol 3-phosphate (12-methyl-tridecanoyl, iso-C14)  (cytosol)
   Genes: ECK4_RS15710
   MetaNetX MNXR28673

104. isotetradecanoyl-phosphatidate cytidylyltransferase, EC 2.7.7.41
   CTP + H+ + 1,2-diisotetradecanoyl-sn-glycerol 3-phosphate (12-methyl-tridecanoyl, iso-C14) => CDP-1,2-diisotetradecanoylglycerol (12-methyl-tridecanoyl, iso-C14) + Diphosphate  (cytosol)
   Genes: ECK4_RS12420
   MetaNetX MNXR80503

105. isotetradecanoyl-CDPdiacylglycerolsn-glycerol-3-phosphate 3-phosphatidyltransferase, EC 2.7.8.5
   CDP-1,2-diisotetradecanoylglycerol (12-methyl-tridecanoyl, iso-C14) + Glycerol 3-phosphate => CMP + H+ + Phosphatidylglycerophosphate (12-methyltridecanoyl, iso-C14)  (cytosol)
   Genes: ECK4_RS11015
   MetaNetX MNXR28718

106. isotetradecanoyl-Phosphatidylglycerophosphate phosphohydrolase, EC 3.1.3.27
   H2O + Phosphatidylglycerophosphate (12-methyltridecanoyl, iso-C14) => Phosphatidylglycerol (12-methyltridecanoyl, iso-C14) + phosphate  (cytosol)
   Genes: ECK4_RS18555 or ECK4_RS04290
   MetaNetX MNXR28724

107. isotetradecanoyl-CDPdiacylglycerol-serine O-phosphatidyltransferase, EC 2.7.8.8
   CDP-1,2-diisotetradecanoylglycerol (12-methyl-tridecanoyl, iso-C14) + L-serine => CMP + H+ + Phosphatidylserine (12-methyl-tridecanoyl, iso-C14)  (cytosol)
   Genes: ECK4_RS08370
   MetaNetX MNXR28685

108. isotetradecanoyl-phosphatidylserine decarboxylase, EC 4.1.1.65
   H+ + Phosphatidylserine (12-methyl-tridecanoyl, iso-C14) => CO2 + Phosphatidylethanolamine (12-methyl-tridecanoyl, iso-C14)  (cytosol)
   Genes: ECK4_RS07185
   MetaNetX MNXR28691

109. isopentadecanoyl-glycerol-3-phosphate O-acyltransferase, EC 2.3.1.15
   Glycerol 3-phosphate + H+ + fa3coa,Iso-C15:0 CoA Isopentadecanoyl-CoA => 1-isopentadecanoyl-sn-glycerol 3-phosphate (13-methyl-tetradecanoyl, iso-C15) + CoA  (cytosol)
   Genes: ECK4_RS08010 or (ECK4_RS02665 and ECK4_RS15520)
   MetaNetX MNXR28665

110. isopentadecanoyl-1-acylglycerol-3-phosphate O-acyltransferase, EC 2.3.1.51
   1-isopentadecanoyl-sn-glycerol 3-phosphate (13-methyl-tetradecanoyl, iso-C15) + fa3coa,Iso-C15:0 CoA Isopentadecanoyl-CoA => CoA + H+ + 1,2-diisopentadecanoyl-sn-glycerol 3-phosphate (13-methyl-tetradecanoyl, iso-C15)  (cytosol)
   Genes: ECK4_RS15710
   MetaNetX MNXR28674

111. isopentadecanoyl-phosphatidate cytidylyltransferase, EC 2.7.7.41
   CTP + H+ + 1,2-diisopentadecanoyl-sn-glycerol 3-phosphate (13-methyl-tetradecanoyl, iso-C15) => CDP-1,2-diisopentadecanoylglycerol (13-methyl-tetradecanoyl, iso-C15) + Diphosphate  (cytosol)
   Genes: ECK4_RS12420
   MetaNetX MNXR80504

112. isopentadecanoyl-CDPdiacylglycerolsn-glycerol-3-phosphate 3-phosphatidyltransferase, EC 2.7.8.5
   CDP-1,2-diisopentadecanoylglycerol (13-methyl-tetradecanoyl, iso-C15) + Glycerol 3-phosphate => CMP + H+ + Phosphatidylglycerophosphate (13-methyltetradecanoyl, iso-C15)  (cytosol)
   Genes: ECK4_RS11015
   MetaNetX MNXR28719

113. isopentadecanoyl-Phosphatidylglycerophosphate phosphohydrolase, EC 3.1.3.27
   H2O + Phosphatidylglycerophosphate (13-methyltetradecanoyl, iso-C15) => Phosphatidylglycerol (13-methyltetradecanoyl, iso-C15) + phosphate  (cytosol)
   Genes: ECK4_RS18555 or ECK4_RS04290
   MetaNetX MNXR28725

114. isopentadecanoyl-CDPdiacylglycerol-serine O-phosphatidyltransferase, EC 2.7.8.8
   CDP-1,2-diisopentadecanoylglycerol (13-methyl-tetradecanoyl, iso-C15) + L-serine => CMP + H+ + Phosphatidylserine (13-methyl-tetradecanoyl, iso-C15)  (cytosol)
   Genes: ECK4_RS08370
   MetaNetX MNXR28686

115. isopentadecanoyl-phosphatidylserine decarboxylase, EC 4.1.1.65
   H+ + Phosphatidylserine (13-methyl-tetradecanoyl, iso-C15) => CO2 + Phosphatidylethanolamine (13-methyl-tetradecanoyl, iso-C15)  (cytosol)
   Genes: ECK4_RS07185
   MetaNetX MNXR28692

116. isohexadecanoyl-glycerol-3-phosphate O-acyltransferase, EC 2.3.1.15
   Glycerol 3-phosphate + H+ + fa6coa,Iso-C16:0 CoA Isohexadecanoyl-CoA => 1-isohexadecanoyl-sn-glycerol 3-phosphate (14-methyl-pentadecanoyl, iso-C16) + CoA  (cytosol)
   Genes: ECK4_RS08010 or (ECK4_RS15520 and ECK4_RS02665)
   MetaNetX MNXR28667

117. isohexadecanoyl-1-acylglycerol-3-phosphate O-acyltransferase, EC 2.3.1.51
   1-isohexadecanoyl-sn-glycerol 3-phosphate (14-methyl-pentadecanoyl, iso-C16) + fa6coa,Iso-C16:0 CoA Isohexadecanoyl-CoA => CoA + H+ + 1,2-diisohexadecanoyl-sn-glycerol 3-phosphate (14-methyl-pentadecanoyl, iso-C16)  (cytosol)
   Genes: ECK4_RS15710
   MetaNetX MNXR28676

118. isohexadecanoyl-phosphatidate cytidylyltransferase, EC 2.7.7.41
   CTP + H+ + 1,2-diisohexadecanoyl-sn-glycerol 3-phosphate (14-methyl-pentadecanoyl, iso-C16) => CDP-1,2-diisohexadecanoylglycerol (14-methyl-pentadecanoyl, iso-C16) + Diphosphate  (cytosol)
   Genes: ECK4_RS12420
   MetaNetX MNXR80506

119. isohexadecanoyl-CDPdiacylglycerolsn-glycerol-3-phosphate 3-phosphatidyltransferase, EC 2.7.8.5
   CDP-1,2-diisohexadecanoylglycerol (14-methyl-pentadecanoyl, iso-C16) + Glycerol 3-phosphate => CMP + H+ + Phosphatidylglycerophosphate (14-methylpentadecanoyl, iso-C16)  (cytosol)
   Genes: ECK4_RS11015
   MetaNetX MNXR28721

120. isohexadecanoyl-Phosphatidylglycerophosphate phosphohydrolase, EC 3.1.3.27
   H2O + Phosphatidylglycerophosphate (14-methylpentadecanoyl, iso-C16) => Phosphatidylglycerol (14-methylpentadecanoyl, iso-C16) + phosphate  (cytosol)
   Genes: ECK4_RS18555 or ECK4_RS04290
   MetaNetX MNXR28727

121. isohexadecanoyl-CDPdiacylglycerol-serine O-phosphatidyltransferase, EC 2.7.8.8
   CDP-1,2-diisohexadecanoylglycerol (14-methyl-pentadecanoyl, iso-C16) + L-serine => CMP + H+ + Phosphatidylserine (14-methyl-pentadecanoyl, iso-C16)  (cytosol)
   Genes: ECK4_RS08370
   MetaNetX MNXR28688

122. isohexadecanoyl-phosphatidylserine decarboxylase, EC 4.1.1.65
   H+ + Phosphatidylserine (14-methyl-pentadecanoyl, iso-C16) => CO2 + Phosphatidylethanolamine (14-methyl-pentadecanoyl, iso-C16)  (cytosol)
   Genes: ECK4_RS07185
   MetaNetX MNXR28694

123. isoheptadecanoyl-glycerol-3-phosphate O-acyltransferase, EC 2.3.1.15
   Glycerol 3-phosphate + fa11coa, Iso-C17:0 CoA Isoheptadecanoyl-CoA => 1-isoheptadecanoyl-sn-glycerol 3-phosphate (15-methyl-hexadecanoyl, iso-C17) + CoA  (cytosol)
   Genes: ECK4_RS08010 or (ECK4_RS02665 and ECK4_RS15520)
   MetaNetX MNXR28662

124. isoheptadecanoyl-1-acylglycerol-3-phosphate O-acyltransferase, EC 2.3.1.51
   1-isoheptadecanoyl-sn-glycerol 3-phosphate (15-methyl-hexadecanoyl, iso-C17) + fa11coa, Iso-C17:0 CoA Isoheptadecanoyl-CoA => CoA + 1,2-diisoheptadecanoyl-sn-glycerol 3-phosphate (15-methyl-hexadecanoyl, iso-C17)  (cytosol)
   Genes: ECK4_RS15710
   MetaNetX MNXR28672

125. isoheptadecanoyl-phosphatidate cytidylyltransferase, EC 2.7.7.41
   CTP + H+ + 1,2-diisoheptadecanoyl-sn-glycerol 3-phosphate (15-methyl-hexadecanoyl, iso-C17) => CDP-1,2-diisoheptadecanoylglycerol (15-methyl-hexadecanoyl, iso-C17) + Diphosphate  (cytosol)
   Genes: ECK4_RS12420
   MetaNetX MNXR80501

126. isoheptadecanoyl-CDPdiacylglycerolsn-glycerol-3-phosphate 3-phosphatidyltransferase, EC 2.7.8.5
   CDP-1,2-diisoheptadecanoylglycerol (15-methyl-hexadecanoyl, iso-C17) + Glycerol 3-phosphate => CMP + H+ + Phosphatidylglycerophosphate (15-methyl-hexadecanoyl, iso-C17)  (cytosol)
   Genes: ECK4_RS11015
   MetaNetX MNXR28716

127. isoheptadecanoyl-Phosphatidylglycerophosphate phosphohydrolase, EC 3.1.3.27
   H2O + Phosphatidylglycerophosphate (15-methyl-hexadecanoyl, iso-C17) => Phosphatidylglycerol (15-methyl-hexadecanoyl, iso-C17) + phosphate  (cytosol)
   Genes: ECK4_RS18555 or ECK4_RS04290
   MetaNetX MNXR28722

128. isoheptadecanoyl-CDPdiacylglycerol-serine O-phosphatidyltransferase, EC 2.7.8.8
   CDP-1,2-diisoheptadecanoylglycerol (15-methyl-hexadecanoyl, iso-C17) + L-serine => CMP + H+ + Phosphatidylserine (15-methyl-hexadecanoyl, iso-C17)  (cytosol)
   Genes: ECK4_RS08370
   MetaNetX MNXR28683

129. isoheptadecanoyl-phosphatidylserine decarboxylase, EC 4.1.1.65
   H+ + Phosphatidylserine (15-methyl-hexadecanoyl, iso-C17) => CO2 + Phosphatidylethanolamine (15-methyl-hexadecanoyl, iso-C17)  (cytosol)
   Genes: ECK4_RS07185
   MetaNetX MNXR28689

130. Glycerol-3-Phosphate Dehydrogenase (NAD), EC 1.1.1.94
   Glycerol 3-phosphate + NAD+ <=> Dihydroxyacetone phosphate + H+ + NADH  (cytosol)
   Genes: ECK4_RS01590
   MetaNetX MNXR2438

131. Alkaline Phosphatase, EC 3.1.3.1
   Dihydroxyacetone phosphate + H2O => glycerone + phosphate  (cytosol)
   Genes: ECK4_RS18385
   MetaNetX MNXR662

132. glycerol-3-phosphate dehydrogenase (NADP), EC 1.1.1.94
   Glycerol 3-phosphate + NADP+ => Dihydroxyacetone phosphate + H+ + NADPH  (cytosol)
   Genes: ECK4_RS01590
   Rhea 11099; KEGG R00844; MetaNetX MNXR99877

133. glycerol-3-phosphate dehydrogenase (ubiquinone-8), EC 1.1.99.5
   Glycerol 3-phosphate + Ubiquinone-8 => Dihydroxyacetone phosphate + Ubiquinol-8  (cytosol)
   Genes: ECK4_RS17290 or (ECK4_RS11365 and ECK4_RS11370)
   MetaNetX MNXR69074

134. glycerol-3-phosphate dehydrogenase (menaquinone-8), EC 1.1.99.5
   Glycerol 3-phosphate + Menaquinone 8 => Dihydroxyacetone phosphate + Menaquinol 8  (cytosol)
   Genes: ECK4_RS17290 or (ECK4_RS11365 and ECK4_RS11370)
   MetaNetX MNXR26706

135. glycerol-3-phosphate dehydrogenase (demethylmenaquinone-8), EC 1.1.99.5
   2-Demethylmenaquinone 8 + Glycerol 3-phosphate => 2-Demethylmenaquinol 8 + Dihydroxyacetone phosphate  (cytosol)
   Genes: ECK4_RS17290 or (ECK4_RS11365 and ECK4_RS11370)
   MetaNetX MNXR69075

136. glycerol 3 phosphate dehydrogenase FAD irreversible
   FAD + Glycerol 3-phosphate => Dihydroxyacetone phosphate + FADH2  (cytosol)
   Genes: ECK4_RS11365 or ECK4_RS17290 or ECK4_RS11370

137. Phosphatidylserine syntase (n-C14:0), EC 2.7.8.8
   CDP-1,2-ditetradecanoylglycerol + L-serine => CMP + H+ + phosphatidylserine (ditetradecanoyl, n-C14:0)  (cytosol)
   Genes: ECK4_RS08370
   MetaNetX MNXR69813

138. Phosphatidylserine decarboxylase (n-C14:0), EC 4.1.1.65
   H+ + phosphatidylserine (ditetradecanoyl, n-C14:0) => CO2 + phosphatidylethanolamine (ditetradecanoyl, n-C14:0)  (cytosol)
   Genes: ECK4_RS07185
   MetaNetX MNXR69802

139. 6-carboxyhexanoate-CoA ligase, EC 6.2.1.14
   ATP + CoA + Pimelate => AMP + Pimeloyl-CoA + Diphosphate  (cytosol)
   MetaNetX MNXR1141

140. diacylglycerol kinase (n-C12:0), EC 2.7.1.107
   1,2-Diacyl-sn-glycerol (didodecanoyl, n-C12:0) + ATP => ADP + H+ + 1,2-didodecanoyl-sn-glycerol 3-phosphate  (cytosol)
   Genes: ECK4_RS08015
   MetaNetX MNXR94179

141. diacylglycerol kinase (n-C14:0), EC 2.7.1.107
   1,2-Diacyl-sn-glycerol (ditetradecanoyl, n-C14:0) + ATP => ADP + H+ + 1,2-ditetradecanoyl-sn-glycerol 3-phosphate  (cytosol)
   Genes: ECK4_RS08015
   MetaNetX MNXR94180

142. diacylglycerol kinase (n-C14:1), EC 2.7.1.107
   1,2-Diacyl-sn-glycerol (ditetradec-7-enoyl, n-C14:1) + ATP => ADP + H+ + 1,2-ditetradec-7-enoyl-sn-glycerol 3-phosphate  (cytosol)
   Genes: ECK4_RS08015
   MetaNetX MNXR94181

143. diacylglycerol kinase (n-C16:0), EC 2.7.1.107
   1,2-Diacyl-sn-glycerol (dihexadecanoyl, n-C16:0) + ATP => ADP + H+ + 1,2-dihexadecanoyl-sn-glycerol 3-phosphate  (cytosol)
   Genes: ECK4_RS08015
   MetaNetX MNXR82117

144. diacylglycerol kinase (n-C16:1), EC 2.7.1.107
   1,2-Diacyl-sn-glycerol (dihexadec-9-enoyl, n-C16:1) + ATP => ADP + H+ + 1,2-dihexadec-9-enoyl-sn-glycerol 3-phosphate  (cytosol)
   Genes: ECK4_RS08015
   MetaNetX MNXR94182

145. diacylglycerol kinase (n-C18:0), EC 2.7.1.107
   1,2-Diacyl-sn-glycerol (dioctadecanoyl, n-C18:0) + ATP => ADP + H+ + 1,2-dioctadecanoyl-sn-glycerol 3-phosphate  (cytosol)
   Genes: ECK4_RS08015
   MetaNetX MNXR94183

146. diacylglycerol kinase (n-C18:1), EC 2.7.1.107
   1,2-Diacyl-sn-glycerol (dioctadec-11-enoyl, n-C18:1) + ATP => ADP + H+ + 1,2-dioctadec-11-enoyl-sn-glycerol 3-phosphate  (cytosol)
   Genes: ECK4_RS08015
   MetaNetX MNXR94184

147. Glycerophosphodiester Phosphodiesterase (Glycerophosphocholine), EC 3.1.4.2, 3.1.4.46
   sn-Glycero-3-phosphocholine + H2O => Choline + Glycerol 3-phosphate + H+  (cytosol)
   Genes: ECK4_RS17185 or ECK4_RS11380
   Rhea 16064; KEGG R01030; MetaNetX MNXR100410

148. anteisoheptadecanoyl-Diacylglycerol kinase, EC 2.7.1.107
   1,2-Dianteisoheptadecanoyl-sn-glycerol + ATP => ADP + H+ + 1,2-dianteisoheptadecanoyl-sn-glycerol 3-phosphate (14-methyl-hexadecanoyl, anteiso-C17)  (cytosol)
   Genes: ECK4_RS08015
   MetaNetX MNXR28711

149. anteisopentadecanoyl-Diacylglycerol kinase, EC 2.7.1.107
   1,2-Dianteisopentadecanoyl-sn-glycerol + ATP => ADP + H+ + 1,2-dianteisopentadecanoyl-sn-glycerol 3-phosphate (12-methyl-tetradecanoyl, anteiso-C15)  (cytosol)
   Genes: ECK4_RS08015
   MetaNetX MNXR28714

150. isoheptadecanoyl-Diacylglycerol kinase, EC 2.7.1.107
   1,2-Diisoheptadecanoyl-sn-glycerol + ATP => ADP + H+ + 1,2-diisoheptadecanoyl-sn-glycerol 3-phosphate (15-methyl-hexadecanoyl, iso-C17)  (cytosol)
   Genes: ECK4_RS08015
   MetaNetX MNXR28710

151. isohexadecanoyl-Diacylglycerol kinase, EC 2.7.1.107
   1,2-Diisohexadecanoyl-sn-glycerol + ATP => ADP + H+ + 1,2-diisohexadecanoyl-sn-glycerol 3-phosphate (14-methyl-pentadecanoyl, iso-C16)  (cytosol)
   Genes: ECK4_RS08015
   MetaNetX MNXR28715

152. isopentadecanoyl-Diacylglycerol kinase, EC 2.7.1.107
   1,2-Diisopentadecanoyl-sn-glycerol + ATP => ADP + H+ + 1,2-diisopentadecanoyl-sn-glycerol 3-phosphate (13-methyl-tetradecanoyl, iso-C15)  (cytosol)
   Genes: ECK4_RS08015
   MetaNetX MNXR28713

153. isotetradecanoyl-Diacylglycerol kinase, EC 2.7.1.107
   1,2-Diisotetradecanoyl-sn-glycerol + ATP => ADP + H+ + 1,2-diisotetradecanoyl-sn-glycerol 3-phosphate (12-methyl-tridecanoyl, iso-C14)  (cytosol)
   Genes: ECK4_RS08015
   MetaNetX MNXR28712

154. Lysophospholipase L1 (2-acylglycerophosphoethanolamine, n-C12:0), EC 3.1.1.5
   1-Acyl-sn-glycero-3-phosphoethanolamine (n-C12:0) + H2O => laurate + sn-Glycero-3-phosphoethanolamine + H+  (cytosol)
   Genes: ECK4_RS16680
   MetaNetX MNXR94194

155. Glycerophosphodiester phosphodiesterase (Glycerophosphoethanolamine), EC 3.1.4.46
   sn-Glycero-3-phosphoethanolamine + H2O => Ethanolamine + Glycerol 3-phosphate + H+  (cytosol)
   Genes: ECK4_RS17185 or ECK4_RS11380
   MetaNetX MNXR2803

156. Lysophospholipase L1 (2-acylglycerophosphoethanolamine, n-C14:0), EC 3.1.1.5
   1-Acyl-sn-glycero-3-phosphoethanolamine (n-C14:0) + H2O => sn-Glycero-3-phosphoethanolamine + H+ + tetradecanoate (n-C14:0)  (cytosol)
   Genes: ECK4_RS16680
   MetaNetX MNXR3277

157. Lysophospholipase L1 (2-acylglycerophosphoethanolamine, n-C14:1), EC 3.1.1.5
   1-Acyl-sn-glycero-3-phosphoethanolamine (n-C14:1) + H2O => sn-Glycero-3-phosphoethanolamine + H+ + tetradecenoate (n-C14:1)  (cytosol)
   Genes: ECK4_RS16680
   MetaNetX MNXR94195

158. Lysophospholipase L1 (2-acylglycerophosphoethanolamine, n-C16:0), EC 3.1.1.5
   1-Acyl-sn-glycero-3-phosphoethanolamine (n-C16:0) + H2O => sn-Glycero-3-phosphoethanolamine + H+ + Hexadecanoate (n-C16:0)  (cytosol)
   Genes: ECK4_RS16680
   MetaNetX MNXR3279

159. Lysophospholipase L1 (2-acylglycerophosphoethanolamine, n-C16:1), EC 3.1.1.5
   1-Acyl-sn-glycero-3-phosphoethanolamine (n-C16:1) + H2O => sn-Glycero-3-phosphoethanolamine + H+ + Hexadecenoate (n-C16:1)  (cytosol)
   Genes: ECK4_RS16680
   MetaNetX MNXR94196

160. Lysophospholipase L1 (2-acylglycerophosphoethanolamine, n-C18:0), EC 3.1.1.5
   1-Acyl-sn-glycero-3-phosphoethanolamine (n-C18:0) + H2O => sn-Glycero-3-phosphoethanolamine + H+ + octadecanoate (n-C18:0)  (cytosol)
   Genes: ECK4_RS16680
   MetaNetX MNXR80382

161. Lysophospholipase L1 (2-acylglycerophosphoethanolamine, n-C18:1), EC 3.1.1.5
   1-Acyl-sn-glycero-3-phosphoethanolamine (n-C18:1) + H2O => sn-Glycero-3-phosphoethanolamine + H+ + octadecenoate (n-C18:1)  (cytosol)
   Genes: ECK4_RS16680
   MetaNetX MNXR80383

162. Lysophospholipase L1 (2-acylglycerophosphoglycerol, n-C12:0), EC 3.1.1.5
   1-Acyl-sn-glycero-3-phosphoglycerol (n-C12:0) + H2O => laurate + Glycerophosphoglycerol + H+  (cytosol)
   Genes: ECK4_RS16680
   MetaNetX MNXR94197

163. Glycerophosphodiester phosphodiesterase (Glycerophosphoglycerol), EC 3.1.4.46
   Glycerophosphoglycerol + H2O => Glycerol 3-phosphate + Glycerol + H+  (cytosol)
   Genes: ECK4_RS17185 or ECK4_RS11380
   MetaNetX MNXR69183

164. Lysophospholipase L1 (2-acylglycerophosphoglycerol, n-C14:0), EC 3.1.1.5
   1-Acyl-sn-glycero-3-phosphoglycerol (n-C14:0) + H2O => Glycerophosphoglycerol + H+ + tetradecanoate (n-C14:0)  (cytosol)
   Genes: ECK4_RS16680
   MetaNetX MNXR94198

165. Lysophospholipase L1 (2-acylglycerophosphoglycerol, n-C14:1), EC 3.1.1.5
   1-Acyl-sn-glycero-3-phosphoglycerol (n-C14:1) + H2O => Glycerophosphoglycerol + H+ + tetradecenoate (n-C14:1)  (cytosol)
   Genes: ECK4_RS16680
   MetaNetX MNXR94199

166. Lysophospholipase L1 (2-acylglycerophosphoglycerol, n-C16:0), EC 3.1.1.5
   1-Acyl-sn-glycero-3-phosphoglycerol (n-C16:0) + H2O => Glycerophosphoglycerol + H+ + Hexadecanoate (n-C16:0)  (cytosol)
   Genes: ECK4_RS16680
   MetaNetX MNXR94200

167. Lysophospholipase L1 (2-acylglycerophosphoglycerol, n-C16:1), EC 3.1.1.5
   1-Acyl-sn-glycero-3-phosphoglycerol (n-C16:1) + H2O => Glycerophosphoglycerol + H+ + Hexadecenoate (n-C16:1)  (cytosol)
   Genes: ECK4_RS16680
   MetaNetX MNXR94201

168. Lysophospholipase L1 (2-acylglycerophosphoglycerol, n-C18:0), EC 3.1.1.5
   1-Acyl-sn-glycero-3-phosphoglycerol (n-C18:0) + H2O => Glycerophosphoglycerol + H+ + octadecanoate (n-C18:0)  (cytosol)
   Genes: ECK4_RS16680
   MetaNetX MNXR94202

169. Lysophospholipase L1 (2-acylglycerophosphoglycerol, n-C18:1), EC 3.1.1.5
   1-Acyl-sn-glycero-3-phosphoglycerol (n-C18:1) + H2O => Glycerophosphoglycerol + H+ + octadecenoate (n-C18:1)  (cytosol)
   Genes: ECK4_RS16680
   MetaNetX MNXR69346

170. Lysophospholipase L2 (2-acylglycerophosphotidate, n-C12:0), EC 3.1.1.5
   2-dodecanoyl-sn-glycerol 3-phosphate + H2O => laurate + Glycerol 3-phosphate + 2 H+  (cytosol)
   Genes: ECK4_RS16680
   MetaNetX MNXR69347

171. Lysophospholipase L2 (2-acylglycerophosphotidate, n-C14:0), EC 3.1.1.5
   2-tetradecanoyl-sn-glycerol 3-phosphate + H2O => Glycerol 3-phosphate + 2 H+ + tetradecanoate (n-C14:0)  (cytosol)
   Genes: ECK4_RS16680
   MetaNetX MNXR69348

172. Lysophospholipase L2 (2-acylglycerophosphotidate, n-C14:1), EC 3.1.1.5
   2-tetradec-7-enoyl-sn-glycerol 3-phosphate + H2O => Glycerol 3-phosphate + 2 H+ + tetradecenoate (n-C14:1)  (cytosol)
   Genes: ECK4_RS16680
   MetaNetX MNXR69349

173. Lysophospholipase L2 (2-acylglycerophosphotidate, n-C16:0), EC 3.1.1.5
   2-hexadecanoyl-sn-glycerol 3-phosphate + H2O => Glycerol 3-phosphate + 2 H+ + Hexadecanoate (n-C16:0)  (cytosol)
   Genes: ECK4_RS16680
   MetaNetX MNXR83224

174. Lysophospholipase L2 (2-acylglycerophosphotidate, n-C16:1), EC 3.1.1.5
   2-hexadec-9-enoyl-sn-glycerol 3-phosphate + H2O => Glycerol 3-phosphate + 2 H+ + Hexadecenoate (n-C16:1)  (cytosol)
   Genes: ECK4_RS16680
   MetaNetX MNXR80385

175. Lysophospholipase L2 (2-acylglycerophosphotidate, n-C18:0), EC 3.1.1.5
   2-octadecanoyl-sn-glycerol 3-phosphate + H2O => Glycerol 3-phosphate + 2 H+ + octadecanoate (n-C18:0)  (cytosol)
   Genes: ECK4_RS16680
   MetaNetX MNXR83225

176. Lysophospholipase L2 (2-acylglycerophosphotidate, n-C18:1), EC 3.1.1.5
   2-octadec-11-enoyl-sn-glycerol 3-phosphate + H2O => Glycerol 3-phosphate + 2 H+ + octadecenoate (n-C18:1)  (cytosol)
   Genes: ECK4_RS16680
   MetaNetX MNXR69352

177. Lysophospholipase L2 (2-acylglycerophosphoethanolamine, n-C12:0), EC 3.1.1.5
   2-Acyl-sn-glycero-3-phosphoethanolamine (n-C12:0) + H2O => laurate + sn-Glycero-3-phosphoethanolamine + H+  (cytosol)
   Genes: ECK4_RS16680
   MetaNetX MNXR94217

178. Lysophospholipase L2 (2-acylglycerophosphoethanolamine, n-C14:0), EC 3.1.1.5
   2-Acyl-sn-glycero-3-phosphoethanolamine (n-C14:0) + H2O => sn-Glycero-3-phosphoethanolamine + H+ + tetradecanoate (n-C14:0)  (cytosol)
   Genes: ECK4_RS16680
   MetaNetX MNXR3312

179. Lysophospholipase L2 (2-acylglycerophosphoethanolamine, n-C14:1), EC 3.1.1.5
   2-Acyl-sn-glycero-3-phosphoethanolamine (n-C14:1) + H2O => sn-Glycero-3-phosphoethanolamine + H+ + tetradecenoate (n-C14:1)  (cytosol)
   Genes: ECK4_RS16680
   MetaNetX MNXR94218

180. Lysophospholipase L2 (2-acylglycerophosphoethanolamine, n-C16:0), EC 3.1.1.5
   2-Acyl-sn-glycero-3-phosphoethanolamine (n-C16:0) + H2O => sn-Glycero-3-phosphoethanolamine + H+ + Hexadecanoate (n-C16:0)  (cytosol)
   Genes: ECK4_RS16680
   MetaNetX MNXR69370

181. Lysophospholipase L2 (2-acylglycerophosphoethanolamine, n-C16:1), EC 3.1.1.5
   2-Acyl-sn-glycero-3-phosphoethanolamine (n-C16:1) + H2O => sn-Glycero-3-phosphoethanolamine + H+ + Hexadecenoate (n-C16:1)  (cytosol)
   Genes: ECK4_RS16680
   MetaNetX MNXR94219

182. Lysophospholipase L2 (2-acylglycerophosphoethanolamine, n-C18:0), EC 3.1.1.5
   2-Acyl-sn-glycero-3-phosphoethanolamine (n-C18:0) + H2O => sn-Glycero-3-phosphoethanolamine + H+ + octadecanoate (n-C18:0)  (cytosol)
   Genes: ECK4_RS16680
   MetaNetX MNXR69371

183. Lysophospholipase L2 (2-acylglycerophosphoethanolamine, n-C18:1), EC 3.1.1.5
   2-Acyl-sn-glycero-3-phosphoethanolamine (n-C18:1) + H2O => sn-Glycero-3-phosphoethanolamine + H+ + octadecenoate (n-C18:1)  (cytosol)
   Genes: ECK4_RS16680
   MetaNetX MNXR94220

184. Lysophospholipase L2 (2-acylglycerophosphoglycerol, n-C12:0), EC 3.1.1.5
   2-Acyl-sn-glycero-3-phosphoglycerol (n-C12:0) + H2O => laurate + Glycerophosphoglycerol + H+  (cytosol)
   Genes: ECK4_RS16680
   MetaNetX MNXR94221

185. Lysophospholipase L2 (2-acylglycerophosphoglycerol, n-C14:0), EC 3.1.1.5
   2-Acyl-sn-glycero-3-phosphoglycerol (n-C14:0) + H2O => Glycerophosphoglycerol + H+ + tetradecanoate (n-C14:0)  (cytosol)
   Genes: ECK4_RS16680
   MetaNetX MNXR94222

186. Lysophospholipase L2 (2-acylglycerophosphoglycerol, n-C14:1), EC 3.1.1.5
   2-Acyl-sn-glycero-3-phosphoglycerol (n-C14:1) + H2O => Glycerophosphoglycerol + H+ + tetradecenoate (n-C14:1)  (cytosol)
   Genes: ECK4_RS16680
   MetaNetX MNXR94223

187. Lysophospholipase L2 (2-acylglycerophosphoglycerol, n-C16:0), EC 3.1.1.5
   2-Acyl-sn-glycero-3-phosphoglycerol (n-C16:0) + H2O => Glycerophosphoglycerol + H+ + Hexadecanoate (n-C16:0)  (cytosol)
   Genes: ECK4_RS16680
   MetaNetX MNXR94224

188. Lysophospholipase L2 (2-acylglycerophosphoglycerol, n-C16:1), EC 3.1.1.5
   2-Acyl-sn-glycero-3-phosphoglycerol (n-C16:1) + H2O => Glycerophosphoglycerol + H+ + Hexadecenoate (n-C16:1)  (cytosol)
   Genes: ECK4_RS16680
   MetaNetX MNXR94225

189. Lysophospholipase L2 (2-acylglycerophosphoglycerol, n-C18:0), EC 3.1.1.5
   2-Acyl-sn-glycero-3-phosphoglycerol (n-C18:0) + H2O => Glycerophosphoglycerol + H+ + octadecanoate (n-C18:0)  (cytosol)
   Genes: ECK4_RS16680
   MetaNetX MNXR94226

190. Lysophospholipase L2 (2-acylglycerophosphoglycerol, n-C18:1), EC 3.1.1.5
   2-Acyl-sn-glycero-3-phosphoglycerol (n-C18:1) + H2O => Glycerophosphoglycerol + H+ + octadecenoate (n-C18:1)  (cytosol)
   Genes: ECK4_RS16680
   MetaNetX MNXR94227